Triacylglycerol Degradation TG(22:1(13Z)/18:1(9Z)/22:1(13Z)) (SMP0014088, PW014952)

Organism: Arabidopsis thaliana
Category: Metabolite Pathway / Metabolic

Reactions
1. TG(22:1(13Z)/18:1(9Z)/22:1(13Z)) + Water => DG(22:1(13Z)/18:1(9Z)/0:0) + Hydrogen Ion + Erucic acid; catalyst: triacylglycerol lipase (SDP1); EC 3.1.1.3
2. Water + DG(22:1(13Z)/18:1(9Z)/0:0) => MG(0:0/18:1(9Z)/0:0) + Hydrogen Ion + Erucic acid; catalyst: diglyceride lipase (?); EC 3.1.1.34/3.1.1.79
3. MG(0:0/18:1(9Z)/0:0) => MG(18:1(9Z)/0:0/0:0); spontaneous
4. Water + MG(18:1(9Z)/0:0/0:0) => Glycerol + Oleic acid + Hydrogen Ion; catalyst: acylhydrolase (DSEL); EC 3.1.1.23
5. Glycerol + Adenosine triphosphate <=> Adenosine diphosphate + Hydrogen Ion + Glycerol 3-phosphate; catalyst: glycerol kinase (NHO1); EC 2.7.1.30
6. Transport: Glycerol 3-phosphate [Cytosol] => Glycerol 3-phosphate [Mitochondrial Inner Membrane]; transporter: glycerol 3-phosphate transporter (?)
7. Glycerol 3-phosphate + an electron-transfer quinone => Glycerone phosphate + electron-transfer quinol; catalyst: glycerol-3-phosphate dehydrogenase (SDP6); EC 1.1.5.3

Linked pathways
diacylglycerol and triacylglycerol biosynthesis via TG(22:1(13Z)/18:1(9Z)/22:1(13Z))

Proteins
glycerol kinase (NHO1, Q9M8L4); acylhydrolase (DSEL, O49523); glycerol 3-phosphate transporter (?, Z0Z000); glycerol-3-phosphate dehydrogenase (SDP6, Q9SS48); diglyceride lipase (?, Z0Z000); triacylglycerol lipase (SDP1, Q9LZA6)

Metabolites
Adenosine diphosphate; Adenosine triphosphate; DG(22:1(13Z)/18:1(9Z)/0:0); Erucic acid; Glycerol; Glycerol 3-phosphate; Glycerone phosphate; Hydrogen Ion; MG(0:0/18:1(9Z)/0:0); MG(18:1(9Z)/0:0/0:0); Oleic acid; TG(22:1(13Z)/18:1(9Z)/22:1(13Z)); Water; an electron-transfer quinone; electron-transfer quinol

Summary
In higher plants, the primary seed storage reserve is triacylglycerol rather than carbohydrates. Thus, triacylglycerol degradation is an important pathway from which plants obtain energy for growth. First, triacylglycerol lipase, an enzyme localized to the oil body (storage vacuole) membrane, catalyzes the conversion of a triglyceride into a 1,2-diglyceride. Second, the predicted enzyme diglyceride lipase (coloured orange in the image) is theorized to catalyze the conversion of a 1,2-diglyceride iinto a 2-acylglycerol. Third, a 2-acylglycerol is spontaneously converted into a 1-monoglyceride. Fourth, acylhydrolase catalyzes the conversion of a 1-monoglyceride into glycerol. Fifth, glycerol kinase catalyzes the conversion of glycerol into glycerol 3-phosphate. Sixth, glycerol-3-phosphate dehydrogenase (coloured dark green in the image), localized to the mitochondrial inner membrane, catalyzes the conversion of glycerol 3-phosphate into glycerone phosphate.

References
PMID 22303259, PMID 21477884, PMID 14756771, PMID 12586344, PMID 11130712, PMID 27862469, PMID 11130713